One subsystem of AGORA 1.03 Bifidobacterium scardovii JCM 12489 = DSM 13734, a genome-scale metabolic model of Bifidobacterium scardovii JCM 12489 = DSM 13734: 22 reactions and 12 genes.

- (R)-2,3-Dihydroxy-3-methylpentanoate + NADP+ <=> (R)-3-Hydroxy-3-methyl-2-oxopentanoate + H+ + NADPH in the cytosol. (R)-2,3-Dihydroxy-3-methylpentanoate:NADP+ oxidoreductase, encoded by (g.239975.CDS.1043 or g.239975.CDS.1971) or (g.239975.CDS.1043 or g.239975.CDS.1971).
- (S)-2-Aceto-2-hydroxybutanoate <=> (R)-3-Hydroxy-3-methyl-2-oxopentanoate in the cytosol. (S)-2-Aceto-2-hydroxybutanoate isomerase, encoded by (g.239975.CDS.1971 or g.239975.CDS.1043) or (g.239975.CDS.1043 or g.239975.CDS.1971).
- (R)-2,3-Dihydroxy-3-methylbutanoate => 3-methyl-2-oxobutanoate + H2O in the cytosol. dihydroxy-acid dehydratase (2,3-dihydroxy-3-methylbutanoate) (EC 4.2.1.9), encoded by g.239975.CDS.1307.
- 3-Carboxy-3-hydroxy-4-methylpentanoate + CoA + H+ <=> 3-methyl-2-oxobutanoate + Acetyl-CoA + H2O in the cytosol. 3-methyl-2-oxobutanoate synthase, encoded by g.239975.CDS.281.
- 3-methyl-2-oxobutanoate + CoA + NAD+ => CO2 + isobutyryl-CoA(4-) + NADH in the cytosol. 2-oxoisovalerate dehydrogenase (acylating; 3-methyl-2-oxobutanoate) (EC 1.2.1.25), no gene assigned.
- 2-Oxoglutarate + L-valine <=> 3-methyl-2-oxobutanoate + L-glutamate(1-) in the cytosol. Valine Transaminase (EC 2.6.1.42, 2.6.1.6), encoded by g.239975.CDS.1219.
- 2-Oxoglutarate + L-isoleucine <=> 3-methyl-2-oxopentanoate + L-glutamate(1-) in the cytosol. Isoleucine Transaminase (EC 2.6.1.42), encoded by g.239975.CDS.1219.
- 3-methyl-2-oxopentanoate + CoA + NAD+ => 2-methylbutanoyl-CoA(4-) + CO2 + NADH in the cytosol. 2-oxoisovalerate dehydrogenase (acylating; 3-methyl-2-oxopentanoate) (EC 1.2.1, 1.2.1.25), encoded by unknown gene.
- 2-Oxoglutarate + L-leucine <=> 4-methyl-2-oxopentanoate + L-glutamate(1-) in the cytosol. Leucine Transaminase (EC 2.6.1.42, 2.6.1.6, 2.6.1.67), encoded by g.239975.CDS.1219.
- 4-methyl-2-oxopentanoate + CoA + NAD+ <=> CO2 + Isovaleryl-CoA + NADH in the cytosol. 2-oxoisovalerate dehydrogenase (acylating; 4-methyl-2-oxopentaoate) (EC 1.2.1, 1.2.1.25), encoded by unknown gene.
- (R)-2,3-Dihydroxy-3-methylpentanoate => 3-methyl-2-oxopentanoate + H2O in the cytosol. Dihydroxy-acid dehydratase (2,3-dihydroxy-3-methylpentanoate) (EC 4.2.1.9), encoded by g.239975.CDS.1307.
- 3-hydroxy-2-methylpropanoate + NAD+ => 2-methyl-3-oxopropanoate + H+ + NADH in the cytosol. 3 hydroxyisobutyrate dehydrogenase, encoded by g.239975.CDS.1378.
- 3-Carboxy-2-hydroxy-4-methylpentanoate + NAD+ <=> 3-Carboxy-4-methyl-2-oxopentanoate + H+ + NADH in the cytosol. 3-isopropylmalate dehydrogenase (EC 1.1.1.85), encoded by g.239975.CDS.1852 or g.239975.CDS.1852.
- 3-Carboxy-4-methyl-2-oxopentanoate + H+ => 4-methyl-2-oxopentanoate + CO2 in the cytosol. 2-Oxo-4-methyl-3-carboxypentanoate decarboxylation (EC 1.1.1.85), encoded by g.239975.CDS.1852.
- 3-Carboxy-2-hydroxy-4-methylpentanoate <=> 2-Isopropylmaleate + H2O in the cytosol. 3-isopropylmalate dehydratase (EC 4.2.1.33), encoded by g.239975.CDS.1540 or g.239975.CDS.1396 or (g.239975.CDS.1396 and g.239975.CDS.1540).
- 2-Isopropylmaleate + H2O <=> 3-Carboxy-3-hydroxy-4-methylpentanoate in the cytosol. 2-isopropylmalate hydratase (EC 4.2.1.33), encoded by g.239975.CDS.1540 or g.239975.CDS.1396 or (g.239975.CDS.1396 and g.239975.CDS.1540).
- (R)-2,3-Dihydroxy-3-methylbutanoate + NADP+ <=> (S)-2-Acetolactate + H+ + NADPH in the cytosol. ketol-acid reductoisomerase (2,3-dihydroxy-3-methylbutanoate) (EC 1.1.1.383, 1.1.1.86), encoded by (g.239975.CDS.1043 or g.239975.CDS.1971) or (g.239975.CDS.1043 or g.239975.CDS.1971).
- (S)-2-Acetolactate + Thiamine diphosphate <=> Hydroxy ethyl Thiamin diphosphate + pyruvate in the cytosol. 2-Acetolactate pyruvate-lyase (carboxylating) (EC 2.2.1.6), encoded by g.239975.CDS.2389 and (g.239975.CDS.218 or g.239975.CDS.2427).
- 2-Oxobutanoate + Hydroxy ethyl Thiamin diphosphate <=> (S)-2-Aceto-2-hydroxybutanoate + Thiamine diphosphate in the cytosol. (S)-2-Aceto-2-hydroxybutanoate pyruvate-lyase (carboxylating), encoded by g.239975.CDS.2389 and (g.239975.CDS.2427 or g.239975.CDS.218).
- H+ + pyruvate + Thiamine diphosphate => CO2 + Hydroxy ethyl Thiamin diphosphate in the cytosol. pyruvatethiamin diphosphate acetaldehydetransferase, encoded by g.239975.CDS.2389 and (g.239975.CDS.218 or g.239975.CDS.2427).
- (S)-2-Acetolactate <=> 2-Oxo-3-hydroxyisovalerate in the cytosol. (S)-2-Acetolactate isomerase, encoded by g.239975.CDS.1971 or g.239975.CDS.1043.
- (R)-2,3-Dihydroxy-3-methylbutanoate + NADP+ <=> 2-Oxo-3-hydroxyisovalerate + H+ + NADPH in the cytosol. ketol-acid reductoisomerase (2,3-dihydroxy-3-methylbutanoate), encoded by (g.239975.CDS.1971 or g.239975.CDS.1043) or (g.239975.CDS.1971 or g.239975.CDS.1043).

Genes: g.239975.CDS.1043, g.239975.CDS.1971, g.239975.CDS.281, g.239975.CDS.2389, g.239975.CDS.2427, g.239975.CDS.218, g.239975.CDS.1307, g.239975.CDS.1378, g.239975.CDS.1219, g.239975.CDS.1852, g.239975.CDS.1540, g.239975.CDS.1396

Subsystem: Valine, leucine, and isoleucine metabolism